HOP_62_Zielinski_2017_core (PhysiCelldFBA/dfba_sbml_models): Steroid biosynthesis
Organism: Homo sapiens
6 reactions and 7 genes.
The model file names no subsystems; reactions are grouped by the subsystem or pathway that their identifiers have in BiGG, VMH, KEGG or MetaCyc, so a group may be only a fragment of its pathway.

1. Hydroxymethylglutaryl CoA reductase (ir) (HMGCOARx), EC 1.1.1.34
   2 H+ + Hydroxymethylglutaryl-CoA + 2 NADPH → CoA + (R)-Mevalonate + 2 NADP+  (peroxisome)
   Genes: HMGCR

2. mevalonate kinase (atp) (MEVK1x), EC 2.7.1.36
   ATP + (R)-Mevalonate → (R)-5-Phosphomevalonate + ADP + H+  (peroxisome)
   Genes: MVK

3. phosphomevalonate kinase (PMEVKx), EC 2.7.4.2
   (R)-5-Phosphomevalonate + ATP → (R)-5-Diphosphomevalonate + ADP  (peroxisome)
   Genes: PMVK

4. diphosphomevalonate decarboxylase (DPMVDx), EC 4.1.1.33
   (R)-5-Diphosphomevalonate + ATP → ADP + CO2 + Isopentenyl diphosphate + Phosphate  (peroxisome)
   Genes: MVD

5. isopentenyl-diphosphate D-isomerase (IPDDIx), EC 5.3.3.2
   Isopentenyl diphosphate ⇌ Dimethylallyl diphosphate  (peroxisome)
   Genes: IDI1 or IDI2

6. lanosterol synthase (LNSTLSr), EC 5.4.99.7
   (S)-Squalene-2,3-epoxide → Lanosterol  (endoplasmic reticulum)
   Genes: LSS